Cardiolipin Biosynthesis CL(14:0/15:0/17:0/17:0) (PW201076)

Organism: Homo sapiens
Category: Metabolic

Summary
Cardiolipin (CL) is an important component of the inner mitochondrial membrane where it constitutes about 20% of the total lipid composition. It is essential for the optimal function of numerous enzymes that are involved in mitochondrial energy metabolism (Wikipedia). Cardiolipin biosynthesis occurs mainly in the mitochondria, but there also exists an alternative synthesis route for CDP-diacylglycerol that takes place in the endoplasmic reticulum. This second route may supplement this pathway. All membrane-localized enzymes are coloured dark green in the image. First, dihydroxyacetone phosphate (or glycerone phosphate) from glycolysis is used by the cytosolic enzyme glycerol-3-phosphate dehydrogenase [NAD(+)] to synthesize sn-glycerol 3-phosphate. Second, the mitochondrial outer membrane enzyme glycerol-3-phosphate acyltransferase esterifies an acyl-group to the sn-1 position of sn-glycerol 3-phosphate to form 1-acyl-sn-glycerol 3-phosphate (lysophosphatidic acid or LPA). Third, the enzyme 1-acyl-sn-glycerol-3-phosphate acyltransferase converts LPA into phosphatidic acid (PA or 1,2-diacyl-sn-glycerol 3-phosphate) by esterifying an acyl-group to the sn-2 position of the glycerol backbone. PA is then transferred to the inner mitochondrial membrane to continue cardiolipin synthesis. Fourth, magnesium-dependent phosphatidate cytidylyltransferase catalyzes the conversion of PA into CDP-diacylglycerol. Fifth, CDP-diacylglycerol--glycerol-3-phosphate 3-phosphatidyltransferase synthesizes phosphatidylglycerophosphate (PGP). Sixth, phosphatidylglycerophosphatase and protein-tyrosine phosphatase dephosphorylates PGP to form phosphatidylglycerol (PG). Last, cardiolipin synthase catalyzes the synthesis of cardiolipin by transferring a phosphatidyl group from a second CDP-diacylglycerol to PG. It requires a divalent metal cation cofactor.

References
PMID 16678169, PMID 21173190, PMID 22409430, PMID 16460752